Ascorbate and aldarate metabolism in Staphylococcus lugdunensis
Subsystem of 28035.8 (emmamglass/ProbioticsAndWomensHealth), a genome-scale metabolic model of Staphylococcus lugdunensis. It holds 4 reactions and 15 genes.
The model file names no subsystems; reactions are grouped by the subsystem or pathway that their identifiers have in BiGG, VMH, KEGG or MetaCyc, so a group may be only a fragment of its pathway.
Gene identifiers with a prefix, such as slg:SLGD_00286, appear to be sequence matches in KEGG and can belong to other species.

1. rxn07486 (rxn07486_c), EC 2.7.1.69
   L-Ascorbate + Protein N-pros-phosphohistidine <-> L-Ascorbate 6-phosphate + Protein histidine  (cytosol)
   Genes: slg:SLGD_00286 or slg:SLGD_01528 or slg:SLGD_01527 or vpn:A21D_03954 or slg:SLGD_00285 or bli:BL01774 or slg:SLGD_01529 or slg:SLGD_00287 or pih:UB51_09680

2. L-ascorbate 6-phosphate lactonase (rxn07492_c), EC 3.1.1.-
   H2O + L-Ascorbate 6-phosphate <-> 3-keto-L-gulonate-6-phosphate  (cytosol)
   Genes: pchi:PC41400_10985 or slg:SLGD_01534

3. D-Glucuronolactone:NAD+ oxidoreductase (rxn02122_c), EC 1.2.1.3
   Glucurone + 2 H2O + NAD <-> D-Glucarate + NADH + 3 H+  (cytosol)
   Genes: slg:SLGD_00479 or slg:SLGD_00902 or slg:SLGD_01007

4. L-Gulono-1,4-lactone lactonohydrolase (rxn32924_c), EC 3.1.1.17, 3.1.1.25
   L-Gulonolactone + H2O <-> Gulonate + H+  (cytosol)
   Genes: emx:FKV68_30950

Genes: slg:SLGD_00286, slg:SLGD_01528, slg:SLGD_01527, vpn:A21D_03954, slg:SLGD_00285, bli:BL01774, slg:SLGD_01529, slg:SLGD_00287, pih:UB51_09680, slg:SLGD_00479, slg:SLGD_00902, slg:SLGD_01007, pchi:PC41400_10985, slg:SLGD_01534, emx:FKV68_30950